One subsystem of m9-EX_gal_e10.0-EX_thm_e20.0Context_Model (extrevaro/e-merlin), a genome-scale metabolic model of Escherichia coli str. K-12 substr. MG1655: 19 reactions and 24 genes.
The model file names no subsystems; reactions are grouped by the subsystem or pathway that their identifiers have in BiGG, VMH, KEGG or MetaCyc, so a group may be only a fragment of its pathway.

1. 3-deoxy-D-arabino-heptulosonate 7-phosphate synthetase, EC 2.5.1.54
   D-Erythrose 4-phosphate + H2O + Phosphoenolpyruvate => 2-Dehydro-3-deoxy-D-arabino-heptonate 7-phosphate + Phosphate  (cytosol)
   Genes: aroG [b0754] or aroH [b1704] or aroF [b2601]

2. 3-dehydroquinate synthase, EC 4.2.3.4
   2-Dehydro-3-deoxy-D-arabino-heptonate 7-phosphate => 3-Dehydroquinate + Phosphate  (cytosol)
   Genes: aroB [b3389]

3. 3-dehydroquinate dehydratase, irreversible, EC 4.2.1.10
   3-Dehydroquinate => 3-Dehydroshikimate + H2O  (cytosol)
   Genes: aroD [b1693]

4. Shikimate dehydrogenase, EC 1.1.1.25, 1.1.1.282
   3-Dehydroshikimate + H+ + NADPH <=> NADP+ + Shikimate  (cytosol)
   Genes: ydiB [b1692] or aroE [b3281]

5. Shikimate kinase, EC 2.7.1.71
   ATP C10H12N5O13P3 + Shikimate => ADP C10H12N5O10P2 + H+ + Shikimate 5-phosphate  (cytosol)
   Genes: aroL [b0388] or aroK [b3390]

6. 3-phosphoshikimate 1-carboxyvinyltransferase, EC 2.5.1.19
   Phosphoenolpyruvate + Shikimate 5-phosphate <=> 5-O-(1-Carboxyvinyl)-3-phosphoshikimate + Phosphate  (cytosol)
   Genes: aroA [b0908]

7. Chorismate synthase, EC 4.2.3.5
   5-O-(1-Carboxyvinyl)-3-phosphoshikimate => Chorismate + Phosphate  (cytosol)
   Genes: aroC [b2329]

8. Anthranilate synthase, EC 4.1.3.27
   Chorismate + L-Glutamine => Anthranilate + L-Glutamate + H+ + Pyruvate  (cytosol)
   Genes: trpD [b1263] and trpE [b1264]

9. Acetyl-CoA:anthranilate acetyltransferase
   Acetyl-CoA + Anthranilate => N-Acetylanthranilate + CoA  (cytosol)
   Genes: nhoA [b1463]

10. Anthranilate phosphoribosyltransferase, EC 2.4.2.18
   Anthranilate + 5-Phospho-alpha-D-ribose 1-diphosphate => Diphosphate + N-(5-Phospho-D-ribosyl)anthranilate  (cytosol)
   Genes: trpD [b1263]

11. Phosphoribosylanthranilate isomerase (irreversible), EC 5.3.1.24
   N-(5-Phospho-D-ribosyl)anthranilate => 1-(2-Carboxyphenylamino)-1-deoxy-D-ribulose 5-phosphate  (cytosol)
   Genes: trpC [b1262]

12. Indole-3-glycerol-phosphate synthase, EC 4.1.1.48
   1-(2-Carboxyphenylamino)-1-deoxy-D-ribulose 5-phosphate + H+ => C'-(3-Indolyl)-glycerol 3-phosphate + CO2 + H2O  (cytosol)
   Genes: trpC [b1262]

13. Tryptophan synthase (indoleglycerol phosphate), EC 4.1.2.8, 4.2.1.20
   C'-(3-Indolyl)-glycerol 3-phosphate => Glyceraldehyde 3-phosphate + Indole  (cytosol)
   Genes: trpA [b1260] and trpB [b1261]

14. Tryptophanase (L-tryptophan), EC 4.1.99.1
   H2O + L-Tryptophan <=> Indole + Ammonium + Pyruvate  (cytosol)
   Genes: tnaA [b3708]

15. Phenylalanine transaminase, EC 2.6.1.1, 2.6.1.5, 2.6.1.57
   2-Oxoglutarate + L-Phenylalanine <=> L-Glutamate + Phenylpyruvate  (cytosol)
   Genes: aspC [b0928] or ilvE [b3770] or tyrB [b4054]

16. Tyrosine transaminase, EC 2.6.1.1, 2.6.1.5, 2.6.1.57
   2-Oxoglutarate + L-Tyrosine <=> 3-(4-Hydroxyphenyl)pyruvate + L-Glutamate  (cytosol)
   Genes: aspC [b0928] or tyrB [b4054]

17. Chorismate mutase, EC 5.4.99.5
   Chorismate => Prephenate  (cytosol)
   Genes: pheA [b2599] or tyrA [b2600]

18. Prephenate dehydrogenase, EC 1.3.1.12
   NAD+ + Prephenate => 3-(4-Hydroxyphenyl)pyruvate + CO2 + NADH  (cytosol)
   Genes: tyrA [b2600]

19. Phospho-L-tyrosine phosphatase (periplasmic)
   H2O + Phosphotyrosine => Phosphate + L-Tyrosine  (periplasm)
   Genes: aphA [b4055]

Subsystem: Tyrosine, Tryptophan, and Phenylalanine Metabolism